# Lysosome - Burkholderia sp. MS389
KEGG pathway burm04142
Organism: Burkholderia sp. MS389 (Prokaryotes > Bacteria > Betaproteobacteria > Burkholderia)
Derived from the reference map by orthology, which does not show that the pathway is active here.
Only part of this genome's gene assignments is listed here.
Class: Cellular Processes > Transport and catabolism

[Genes]
* GJG85_17770: glycoside hydrolase family 2 protein [K01192; EC 3.2.1.25]
* GJG85_14950: family 20 glycosylhydrolase [K12373; EC 3.2.1.52]
* GJG85_27090: SUMF1/EgtB/PvdO family nonheme iron enzyme [K13444; EC 1.8.3.7]
